Tyrosine metabolism in Streptococcus pneumoniae GA19077
Subsystem of AGORA2 Streptococcus pneumoniae GA19077, a genome-scale metabolic model of Streptococcus pneumoniae GA19077, version 2.01. It holds 3 reactions and 4 genes.

- NAD+ + Prephenate -> 3-(4-hydroxyphenyl)pyruvate + CO2 + NADH in the cytosol. prephenate dehydrogenase (EC 1.3.1.12), encoded by 760797.3.1456_15.peg.
- 2-Oxoglutarate + L-tyrosine <-> 3-(4-hydroxyphenyl)pyruvate + L-glutamate in the cytosol. Tyrosine Transaminase (EC 2.6.1.1, 2.6.1.5, 2.6.1.57, 2.6.1.9), encoded by 760797.3.1610_21.peg or 760797.3.34_18.peg.
- NADP+ + Prephenate -> 3-(4-hydroxyphenyl)pyruvate + CO2 + NADPH in the cytosol. PrephenateNADP+ oxidoreductase(decarboxylating) (EC 1.3.1.13), encoded by SPAR56_RS10345.